One subsystem of 480.345 (emmamglass/Bacterial_Pathogens_GENRE_Database), a genome-scale metabolic model of Moraxella catarrhalis: 3 reactions and 4 genes.
The model file names no subsystems; reactions are grouped by the subsystem or pathway that their identifiers have in BiGG, VMH, KEGG or MetaCyc, so a group may be only a fragment of its pathway.
Gene identifiers with a prefix, such as vei:Veis_0353, appear to be sequence matches in KEGG and can belong to other species.

1. Acylamide aminohydrolase, EC 3.5.1.4
   Benzamide + H2O → Benzoate + NH3  (cytosol)
   Genes: vei:Veis_0353 or lagg:B0E33_10030

2. Nitrile aminohydrolase, EC 3.5.5.1
   Cyanobenzene + 2 H2O ⇌ NH3 + Benzoate  (cytosol)
   Genes: amc:MADE_1001325

3. vanillin:NAD oxidoreductase, EC 1.2.1.67
   Vanillin + H2O + NAD ⇌ Vanillate + NADH + 2 H+  (cytosol)
   Genes: pstg:E8M01_18255

Subsystem: Aminobenzoate degradation